filtered-Reactions.tbl (DriesClose/Validation-PaRMMoSaHN): detoxification of reactive carbonyls in chloroplasts
Organism: an organism or community that the file does not name
29 reactions and 6 genes.

- NADP + Ethanol <-> H+ + NADPH + Acetaldehyde in the cytosol. Ethanol:NADP+ oxidoreductase (EC 1.1.1.2), encoded by EABAIN_11850. KEGG R00746; MetaNetX MNXR95726.
- NAD + Glycerol <-> H+ + NADH + D-Glyceraldehyde in the cytosol. Glycerol:NAD+ oxidoreductase (EC 1.1.1.1), encoded by EABAIN_01540 or EABAIN_01890 or EABAIN_06590 or EABAIN_10490 or EABAIN_11850. KEGG R01036; MetaNetX MNXR95709.
- NADP + Glycerol <-> H+ + NADPH + D-Glyceraldehyde in the cytosol. Glycerol:NADP+ oxidoreductase (EC 1.1.1.21, 1.1.1.139), encoded by EABAIN_01540 or EABAIN_01890 or EABAIN_06590 or EABAIN_10490 or EABAIN_11850. KEGG R01041; MetaNetX MNXR95711.
- NADP + Xylitol <-> H+ + NADPH + Xylose in the cytosol. Xylitol:NADP+ oxidoreductase (EC 1.1.1.21, 1.1.1.139), encoded by EABAIN_01540 or EABAIN_01890 or EABAIN_06590 or EABAIN_10490. KEGG R01431; MetaNetX MNXR105261.
- NAD + L-Lyxitol <-> H+ + NADH + L-Arabinose in the cytosol. L-Arabitol:NAD+ 1-oxidoreductase (EC 1.1.1.21, 1.1.1.139), encoded by EABAIN_01540 or EABAIN_01890 or EABAIN_06590 or EABAIN_10490. KEGG R01758; MetaNetX MNXR107157.
- NADP + L-Lyxitol <-> H+ + NADPH + L-Arabinose in the cytosol. L-Arabitol:NADP+ 1-oxidoreductase (EC 1.1.1.21, 1.1.1.139), encoded by EABAIN_01540 or EABAIN_01890 or EABAIN_06590 or EABAIN_10490. KEGG R01759; MetaNetX MNXR107158.
- NADP + Sorbitol <-> H+ + D-Glucose + NADPH in the cytosol. D-Glucitol:NADP+ 1-oxidoreductase (EC 1.1.1.21, 1.1.1.139), encoded by EABAIN_01540 or EABAIN_01890 or EABAIN_06590 or EABAIN_10490.
- NADP + 1,2-Propanediol <-> H+ + NADPH + Lactaldehyde in the cytosol. Propane-1,2-diol:NAD+ 1-oxidoreductase (EC 1.1.1.21, 1.1.1.139), encoded by EABAIN_01540 or EABAIN_01890 or EABAIN_06590 or EABAIN_09850 or EABAIN_10490. KEGG R02259, R02577; MetaNetX MNXR107414.
- NAD + Lactaldehyde <-> H+ + NADH + 2-Oxopropanal in the cytosol. Lactaldehyde:NAD+ 1-oxidoreductase (EC 1.1.1.21, 1.1.1.139), encoded by EABAIN_01540 or EABAIN_01890 or EABAIN_06590 or EABAIN_10490. KEGG R02531, R10715; MetaNetX MNXR95715.
- NAD + D-Lactaldehyde <-> H+ + NADH + 2-Oxopropanal in the cytosol. (R)-Lactaldehyde:NAD+ oxidoreductase (EC 1.1.1.21, 1.1.1.139), encoded by EABAIN_01540 or EABAIN_01890 or EABAIN_06590 or EABAIN_10490. KEGG R02527; MetaNetX MNXR101008.
- NAD + L-Lactaldehyde <-> H+ + NADH + 2-Oxopropanal in the cytosol. Lactaldehyde:NAD+ 1-oxidoreductase (EC 1.1.1.21, 1.1.1.139), encoded by EABAIN_01540 or EABAIN_01890 or EABAIN_06590 or EABAIN_10490.
- NADP + Tryptophol <-> H+ + NADPH + Indoleacetaldehyde in the cytosol. indole-3-ethanol:NADP+ oxidoreductase (EC 1.1.1.2), encoded by EABAIN_11850. KEGG R02680; MetaNetX MNXR107662.
- NADP + 6-Hydroxyhexanoate <-> H+ + NADPH + 6-Oxohexanoate in the cytosol. 6-Hydroxyhexanoate:NADP+ oxidoreductase (EC 1.1.1.2), encoded by EABAIN_11850. KEGG R05231; MetaNetX MNXR109407.
- NAD + Alditol <-> H+ + NADH + Aldose in the cytosol. Alditol:NAD+ 1-oxidoreductase (EC 1.1.1.21, 1.1.1.139), encoded by EABAIN_01540 or EABAIN_01890 or EABAIN_06590 or EABAIN_10490. KEGG R02819; MetaNetX MNXR107749.
- NADP + Alditol <-> H+ + NADPH + Aldose in the cytosol. Alditol:NADP+ 1-oxidoreductase (EC 1.1.1.21, 1.1.1.139), encoded by EABAIN_01540 or EABAIN_01890 or EABAIN_06590 or EABAIN_10490. KEGG R02820; MetaNetX MNXR107750.
- H+ + NADH + Galactose <-> NAD + Dulcose in the cytosol. galactitol:NAD+ 1-oxidoreductase (EC 1.1.1.21, 1.1.1.139), encoded by EABAIN_01540 or EABAIN_01890 or EABAIN_06590 or EABAIN_10490. KEGG R01093; MetaNetX MNXR106821.
- H+ + NADPH + Galactose <-> NADP + Dulcose in the cytosol. galactitol:NADP+ 1-oxidoreductase (EC 1.1.1.21, 1.1.1.139), encoded by EABAIN_01540 or EABAIN_01890 or EABAIN_06590 or EABAIN_10490. KEGG R01095; MetaNetX MNXR100003.
- H+ + NADH + beta D-Galactose <-> NAD + Dulcose in the cytosol. galactitol:NAD+ 1-oxidoreductase (EC 1.1.1.21, 1.1.1.139), encoded by EABAIN_01540 or EABAIN_01890 or EABAIN_06590 or EABAIN_10490.
- H+ + NADH + alpha-D-Galactose <-> NAD + Dulcose in the cytosol. galactitol:NAD+ 1-oxidoreductase (EC 1.1.1.21, 1.1.1.139), encoded by EABAIN_01540 or EABAIN_01890 or EABAIN_06590 or EABAIN_10490.
- H+ + NADPH + beta D-Galactose <-> NADP + Dulcose in the cytosol. galactitol:NADP+ 1-oxidoreductase (EC 1.1.1.21, 1.1.1.139), encoded by EABAIN_01540 or EABAIN_01890 or EABAIN_06590 or EABAIN_10490.
- H+ + NADPH + alpha-D-Galactose <-> NADP + Dulcose in the cytosol. galactitol:NADP+ 1-oxidoreductase (EC 1.1.1.21, 1.1.1.139), encoded by EABAIN_01540 or EABAIN_01890 or EABAIN_06590 or EABAIN_10490.
- NADP + Xylitol <-> H+ + NADPH + alpha-D-Xylose in the cytosol. xylitol:NADP+ oxidoreductase (EC 1.1.1.21, 1.1.1.139), encoded by EABAIN_01540 or EABAIN_01890 or EABAIN_06590 or EABAIN_10490.
- NADP + Xylitol <-> H+ + NADPH + beta-D-Xylose in the cytosol. xylitol:NADP+ oxidoreductase (EC 1.1.1.21, 1.1.1.139), encoded by EABAIN_01540 or EABAIN_01890 or EABAIN_06590 or EABAIN_10490.
- NAD + L-Lyxitol <-> H+ + NADH + beta-L-Arabinose in the cytosol. L-Arabitol:NAD+ 1-oxidoreductase (EC 1.1.1.21, 1.1.1.139), encoded by EABAIN_01540 or EABAIN_01890 or EABAIN_06590 or EABAIN_10490.
- NADP + L-Lyxitol <-> H+ + NADPH + beta-L-Arabinose in the cytosol. L-Arabitol:NADP+ 1-oxidoreductase (EC 1.1.1.21, 1.1.1.139), encoded by EABAIN_01540 or EABAIN_01890 or EABAIN_06590 or EABAIN_10490.
- NAD + L-Lyxitol <-> H+ + NADH + alpha-L-Arabinose in the cytosol. L-Arabitol:NAD+ 1-oxidoreductase (EC 1.1.1.21, 1.1.1.139), encoded by EABAIN_01540 or EABAIN_01890 or EABAIN_06590 or EABAIN_10490.
- NADP + L-Lyxitol <-> H+ + NADPH + alpha-L-Arabinose in the cytosol. L-Arabitol:NADP+ 1-oxidoreductase (EC 1.1.1.21, 1.1.1.139), encoded by EABAIN_01540 or EABAIN_01890 or EABAIN_06590 or EABAIN_10490.
- NADP + (2S)-propane-1,2-diol <-> H+ + NADPH + L-Lactaldehyde in the cytosol. Propane-1,2-diol:NAD+ 1-oxidoreductase (EC 1.1.1.21, 1.1.1.139), encoded by EABAIN_01540 or EABAIN_01890 or EABAIN_06590 or EABAIN_09850 or EABAIN_10490.
- NADP + (R)-1,2-Propanediol <-> H+ + NADPH + D-Lactaldehyde in the cytosol. Propane-1,2-diol:NAD+ 1-oxidoreductase (EC 1.1.1.21, 1.1.1.139), encoded by EABAIN_01540 or EABAIN_01890 or EABAIN_06590 or EABAIN_10490.